290847.5 (emmamglass/PATHGENN): Glycerolipid metabolism
Organism: Helicobacter pylori 51
3 reactions and 4 genes.
The model file names no subsystems; reactions are grouped by the subsystem or pathway that their identifiers have in BiGG, VMH, KEGG or MetaCyc, so a group may be only a fragment of its pathway.
The model names genes by KEGG entries, such as rxy:Rxyl_0854. These are probably homologs, not this organism's own genes.

reaction | equation | compartment | EC | gene rule | PMID
Phosphatidylglycerol:Membrane-Derived-Oligosaccharide-D-Glucose Glycerophosphotransferase | Phosphatidylglycerol + Diglucosyl-diacylglycerol ⇌ Glycerophosphoglycoglycerolipid + 1,2-Diacyl-sn-glycerol | cytosol | 2.7.8.20 | rxy:Rxyl_0854 or mhw:ACT01_07725 | -
ATP:1,2-diacylglycerol 3-phosphotransferase | 1,2-Diacyl-sn-glycerol + ATP ⇌ 1,2-diacyl-sn-glycerol 3-phosphate + ADP + H+ | cytosol | 2.7.1.107 | hef:HPF16_0711 | -
UDPglucose:1,2-diacylglycerol 3-D-glucosyltransferase | UDP-glucose + 1,2-Diacyl-sn-glycerol ⇌ Glcbeta1->3acyl2Gro + UDP | cytosol | 2.4.1.157, 2.4.1.336 | mpz:Marpi_0366 | -